One subsystem of B22L (wtscott31/megasphaera-mjr8396c-gem), a genome-scale metabolic model of an organism or community that the file does not name: 3 reactions and 2 genes.

1. L-glutamine:D-fructose-6-phosphate isomerase (deaminating), EC 2.6.1.16
   L-Glutamine + D-fructose-6-phosphate <-> L-Glutamate + D-Glucosamine phosphate  (cytosol)
   Genes: NZ_CP007443_1_495

2. L-glutamine:D-fructose-6-phosphate isomerase (deaminating), EC 2.6.1.16
   L-Glutamine + 6-O-phosphonato-beta-D-fructofuranose <-> L-Glutamate + D-Glucosamine phosphate  (cytosol)
   Genes: NZ_CP007443_1_495

3. D-Glucosamine 1-phosphate 1,6-phosphomutase, EC 5.4.2.10
   D-Glucosamine1-phosphate <-> D-Glucosamine phosphate  (cytosol)
   Genes: NZ_CP007443_1_1444

Genes: NZ_CP007443_1_495, NZ_CP007443_1_1444

Subsystem: CMP-legionaminate biosynthesis I